# Cardiolipin Biosynthesis CL(i-12:0/i-15:0/i-12:0/a-13:0)[rac] (SMP0401630)

Organism: Homo sapiens
Category: Metabolite Pathway / Metabolic

## Description
Cardiolipin (CL) is an important component of the inner mitochondrial membrane where it constitutes about 20% of the total lipid composition. It is essential for the optimal function of numerous enzymes that are involved in mitochondrial energy metabolism (Wikipedia). Cardiolipin biosynthesis occurs mainly in the mitochondria, but there also exists an alternative synthesis route for CDP-diacylglycerol that takes place in the endoplasmic reticulum. This second route may supplement this pathway. All membrane-localized enzymes are coloured dark green in the image. First, dihydroxyacetone phosphate (or glycerone phosphate) from glycolysis is used by the cytosolic enzyme glycerol-3-phosphate dehydrogenase [NAD(+)] to synthesize sn-glycerol 3-phosphate. Second, the mitochondrial outer membrane enzyme glycerol-3-phosphate acyltransferase esterifies an acyl-group to the sn-1 position of sn-glycerol 3-phosphate to form 1-acyl-sn-glycerol 3-phosphate (lysophosphatidic acid or LPA). Third, the enzyme 1-acyl-sn-glycerol-3-phosphate acyltransferase converts LPA into phosphatidic acid (PA or 1,2-diacyl-sn-glycerol 3-phosphate) by esterifying an acyl-group to the sn-2 position of the glycerol backbone. PA is then transferred to the inner mitochondrial membrane to continue cardiolipin synthesis. Fourth, magnesium-dependent phosphatidate cytidylyltransferase catalyzes the conversion of PA into CDP-diacylglycerol. Fifth, CDP-diacylglycerol--glycerol-3-phosphate 3-phosphatidyltransferase synthesizes phosphatidylglycerophosphate (PGP). Sixth, phosphatidylglycerophosphatase and protein-tyrosine phosphatase dephosphorylates PGP to form phosphatidylglycerol (PG). Last, cardiolipin synthase catalyzes the synthesis of cardiolipin by transferring a phosphatidyl group from a second CDP-diacylglycerol to PG. It requires a divalent metal cation cofactor.

## Proteins
Glycerol-3-phosphate dehydrogenase [NAD(+)], cytoplasmic (GPD1, P21695); 1-Acyl-sn-glycerol-3-phosphate acyltransferase epsilon (AGPAT5, Q9NUQ2); Phosphatidate cytidylyltransferase 2 (CDS2, O95674); CDP-diacylglycerol--glycerol-3-phosphate 3-phosphatidyltransferase, mitochondrial (PGS1, Q32NB8); Phosphatidylglycerophosphatase and protein-tyrosine phosphatase 1 (PTPMT1, Q8WUK0); Cardiolipin synthase (CRLS1, Q9UJA2); Glycerol-3-phosphate acyltransferase

## Genes in the diagram
GPAM

## Metabolites
CDP-DG(i-12:0/a-13:0); CDP-DG(i-12:0/i-15:0); Coenzyme A; Cytidine monophosphate; Cytidine triphosphate; Dihydroxyacetone phosphate; Glycerol 3-phosphate; Hydrogen Ion; Isododecanoyl-CoA; Isopentadecanoyl-CoA; LysoPA(i-12:0/0:0); NAD; NADH; PA(i-12:0/i-15:0); PG(16:0/16:0); PGP(i-12:0/i-15:0); Phosphate; Pyrophosphate; Water

## Reactions among these elements
1. Dihydroxyacetone phosphate + NADH => Glycerol 3-phosphate + NAD; enzyme: Glycerol-3-phosphate dehydrogenase [NAD(+)], cytoplasmic (GPD1)
2. Isododecanoyl-CoA + Glycerol 3-phosphate => Coenzyme A + LysoPA(i-12:0/0:0); enzyme: Glycerol-3-phosphate acyltransferase (GPAM)
3. LysoPA(i-12:0/0:0) + Isopentadecanoyl-CoA => PA(i-12:0/i-15:0) + Coenzyme A; enzyme: 1-Acyl-sn-glycerol-3-phosphate acyltransferase epsilon (AGPAT5)
4. Cytidine triphosphate + PA(i-12:0/i-15:0) => Pyrophosphate + CDP-DG(i-12:0/i-15:0); enzyme: Phosphatidate cytidylyltransferase 2 (CDS2)
5. CDP-DG(i-12:0/i-15:0) + Glycerol 3-phosphate => PGP(i-12:0/i-15:0) + Cytidine monophosphate; enzyme: CDP-diacylglycerol--glycerol-3-phosphate 3-phosphatidyltransferase, mitochondrial (PGS1)

## References
PMID 16678169, PMID 21173190, PMID 22409430, PMID 18238778, PMID 16460752, PMID 24549054, PMID 7772607, PMID 14702039, PMID 17974005